Path2Models BMID000000140957: Chloroalkane and chloroalkene degradation
Organism: Saccharopolyspora erythraea (strain NRRL 23338)
14 reactions and 45 genes.
The model assigns no subsystems; reactions are grouped by the KEGG pathway of their KEGG reaction, so a group may be only a fragment of its pathway. Arrows are two-way because the pipeline did not curate directions.

reaction | equation | compartment | EC | gene rule | PMID
R05237 | H2O + trans-3-Chloroallyl aldehyde <=> 2 H(+) + 3-chloroacrylate | intracellular | 1.2.1.3 | SACE_RS06565 or exaC or exaC or SACE_RS18810 or SACE_RS28835 or SACE_RS30010 or SACE_RS31580 or SACE_RS31585 | -
R05238 | H2O + cis-3-Chloroallyl aldehyde <=> 2 H(+) + cis-3-Chloroacrylic acid | intracellular | 1.2.1.3 | SACE_RS06565 or exaC or exaC or SACE_RS18810 or SACE_RS28835 or SACE_RS30010 or SACE_RS31580 or SACE_RS31585 | -
R09157 | 2 H2O + trichloroacetate <=> 4 H(+) + oxalate(2-) + 3 Cl(-) | intracellular | 3.8.1.- | SACE_RS34990 | -
Chloroacetic acid halidohydrolase | H(+) + glycolate + Cl(-) <=> chloroacetate + H2O | intracellular | 3.8.1.10, 3.8.1.2, 3.8.1.3, 3.8.1.9 | SACE_RS13810 or SACE_RS14385 or SACE_RS21165 or SACE_RS22970 or MetaCyc_GD36_202925_MONOMER or MetaCyc_GD36_204316_MONOMER or MetaCyc_GD36_204685_MONOMER | -
Chloroacetaldehyde:NAD+ oxidoreductase | 2 H(+) + NADH(2-) + chloroacetate <=> chloroacetaldehyde + H2O + NAD(+) | intracellular | 1.2.1.-, 1.2.1.3 | SACE_RS06565 or exaC or exaC or SACE_RS18810 or SACE_RS28835 or SACE_RS30010 or SACE_RS31580 or SACE_RS31585 | -
2-chloroethanol:cytochrome c oxidoreductase | 2 H(+) + chloroacetaldehyde + 2 ferrocytochrome c <=> 2 ferricytochrome c + 2-chloroethanol | intracellular | 1.1.2.8 | SACE_RS21565 | -
2-chloroethanol:cytochrome c oxidoreductase | 2 H(+) + 2 a reduced cytochrome cL + chloroacetaldehyde <=> 2-chloroethanol + 2 Cytochrome cL | intracellular | 1.1.2.7 | SACE_RS21565 | -
1,2-Dichloroethane halidohydrolase | H2O + 1,2-dichloroethane <=> H(+) + 2-chloroethanol + Cl(-) | intracellular | 3.8.1.5 | MetaCyc_GD36_201892_MONOMER or MetaCyc_GD36_203860_MONOMER or MetaCyc_GD36_205694_MONOMER | -
toluene dioxygenase | 4 H(+) + 3 Cl(-) + glyoxylate + NAD(+) <=> H(+) + NADH(2-) + trichloroethene + H2O + dioxygen | intracellular | 1.14.12.11 | SACE_RS13765 or SACE_RS15250 or SACE_RS15255 or SACE_RS16645 or SACE_RS21740 or SACE_RS21865 or SACE_RS26885 | -
toluene dioxygenase | 5 H(+) + 2 formate + 3 Cl(-) + NAD(+) <=> H(+) + NADH(2-) + trichloroethene + 2 H2O + dioxygen | intracellular | 1.14.12.11 | SACE_RS13765 or SACE_RS15250 or SACE_RS15255 or SACE_RS16645 or SACE_RS21740 or SACE_RS21865 or SACE_RS26885 | -
R05351 | H(+) + NADH(2-) + acetyl-CoA(4-) <=> CoA + oxirane + NAD(+) | intracellular | 1.1.1.- | SACE_RS13340 or mgrA or SACE_RS21275 or SACE_RS22780 or SACE_RS26770 | -
trans-3-Chloro-2-propene-1-ol:NAD+ oxidoreductase | H(+) + NADH(2-) + trans-3-Chloroallyl aldehyde <=> 3-chloroprop-2-en-1-ol + NAD(+) | intracellular | 1.1.1.1 | SACE_RS07540 or adhP or SACE_RS13270 or SACE_RS13295 or SACE_RS14280 or SACE_RS14285 or SACE_RS17065 or SACE_RS19825 or SACE_RS20200 or SACE_RS21905 or SACE_RS23525 or SACE_RS30735 | -
cis-3-chloro-2-propene-1-ol:NAD+ oxidoreductase | H(+) + NADH(2-) + cis-3-Chloroallyl aldehyde <=> cis-3-chloroprop-2-en-1-ol + NAD(+) | intracellular | 1.1.1.1 | SACE_RS07540 or adhP or SACE_RS13270 or SACE_RS13295 or SACE_RS14280 or SACE_RS14285 or SACE_RS17065 or SACE_RS19825 or SACE_RS20200 or SACE_RS21905 or SACE_RS23525 or SACE_RS30735 | -
Formaldehyde:NAD+ oxidoreductase | H2O + formaldehyde + NAD(+) <=> 2 H(+) + NADH(2-) + formate | intracellular | 1.2.1.22, 1.2.1.24, 1.2.1.3, 1.2.1.32, 1.2.1.46, 1.5.1.12 | SACE_RS31565 or MetaCyc_GD36_206427_MONOMER | -